A KEGG organism pathway
Organism: Halorubrum sp. 2020YC2 (Prokaryotes > Archaea > Methanobacteriota > Halorubrum)
Projected from a reference pathway through KEGG orthologs, so not all of it need apply to this organism.

Reaction sequence 1 (genes listed for only part of it):
(1) Tetrahydrofolate <=> 5,10-Methylenetetrahydrofolate. 5,10-Methylenetetrahydrofolate + Glycine + H2O <=> Tetrahydrofolate + L-Serine (R00945, EC 2.1.2.1). Catalysed by glycine hydroxymethyltransferase: KI388_10985.
(2) 5,10-Methylenetetrahydrofolate <=> 5,10-Methenyltetrahydrofolate. 5,10-Methylenetetrahydrofolate + NADP+ <=> 5,10-Methenyltetrahydrofolate + NADPH (R01220, EC 1.5.1.5). Catalysed by methylenetetrahydrofolate dehydrogenase (NADP+) / methenyltetrahydrofolate cyclohydrolase: KI388_09045.
(3) 5,10-Methenyltetrahydrofolate <=> 10-Formyltetrahydrofolate. 5,10-Methenyltetrahydrofolate + H2O <=> 10-Formyltetrahydrofolate + H+ (R01655, EC 3.5.4.9). Catalysed by methylenetetrahydrofolate dehydrogenase (NADP+) / methenyltetrahydrofolate cyclohydrolase: KI388_09045.
(4) 10-Formyltetrahydrofolate <=> Tetrahydrofolate. Reaction R00943. No gene is listed for this step.

Reaction sequence 2 (genes listed for only part of it):
(1) L-Methionine => S-Adenosyl-L-methionine. Orthophosphate + Diphosphate + S-Adenosyl-L-methionine <=> ATP + L-Methionine + H2O (R00177, EC 2.5.1.6). Catalysed by S-adenosylmethionine synthetase: KI388_06120.
(2) S-Adenosyl-L-methionine => S-Adenosyl-L-homocysteine. S-Adenosyl-L-methionine + DNA cytosine <=> S-Adenosyl-L-homocysteine + 5-Methylcytosine in DNA (R04858, EC 2.1.1.37). Catalysed by DNA (cytosine-5)-methyltransferase 1: KI388_13920, dcm (KI388_13925).
(3) S-Adenosyl-L-homocysteine => L-Homocysteine. S-Adenosyl-L-homocysteine + H2O <=> Adenosine + L-Homocysteine (R00192, EC 3.13.2.1). Catalysed by adenosylhomocysteinase: KI388_13975.
(4) L-Serine + L-Homocysteine => L-Cystathionine. Reaction R01290. No gene is listed for this step.

Further reactions:
* Tetrahydrofolate <=> 5,10-Methylenetetrahydrofolate. [Protein]-S8-aminomethyldihydrolipoyllysine + Tetrahydrofolate <=> Dihydrolipoylprotein + 5,10-Methylenetetrahydrofolate + Ammonia (R04125, EC 2.1.2.10). Catalysed by glycine cleavage system T protein (aminomethyltransferase): KI388_00695, KI388_05435.
* 5,10-Methylenetetrahydrofolate <=> Dihydrofolate. dUMP + 5,10-Methylenetetrahydrofolate <=> Dihydrofolate + dTMP (R02101, EC 2.1.1.45). Catalysed by thymidylate synthase: thyA (KI388_09255).
* Dihydrofolate <=> Tetrahydrofolate. Tetrahydrofolate + NAD+ <=> Dihydrofolate + NADH + H+ (R00936, EC 1.5.1.3). Catalysed by dihydrofolate reductase: KI388_00340, KI388_09250.
* Dihydrofolate <=> Tetrahydrofolate. Tetrahydrofolate + NADP+ <=> Dihydrofolate + NADPH + H+ (R00939, EC 1.5.1.3). Catalysed by dihydrofolate reductase: KI388_00340, KI388_09250.
* 5,10-Methenyltetrahydrofolate => Folinic acid. Folinic acid <=> 5,10-Methenyltetrahydrofolate + H2O (R02300, EC 2.1.2.10). Catalysed by glycine cleavage system T protein (aminomethyltransferase): KI388_00695, KI388_05435.
* Folinic acid => 5,10-Methenyltetrahydrofolate. ATP + Folinic acid + H+ <=> ADP + Orthophosphate + 5,10-Methenyltetrahydrofolate (R02301, EC 6.3.3.2). Catalysed by 5-formyltetrahydrofolate cyclo-ligase: KI388_06250.
* 5,10-Methenyltetrahydrofolate => Tetrahydrofolate. 5'-Phosphoribosylglycinamide + 5,10-Methenyltetrahydrofolate + H2O <=> 5'-Phosphoribosyl-N-formylglycinamide + Tetrahydrofolate (R04326, EC 2.1.2.2). Catalysed by phosphoribosylglycinamide/phosphoribosylaminoimidazolecarboxamide formyltransferase: purH (KI388_02620).
* 10-Formyltetrahydrofolate => Tetrahydrofolate. 10-Formyltetrahydrofolate + H2O <=> Formate + Tetrahydrofolate (R00944, EC 3.5.1.10). Catalysed by formyltetrahydrofolate deformylase: KI388_05375.
* 10-Formyltetrahydrofolate <=> Tetrahydrofolate. 10-Formyltetrahydrofolate + 5'-Phosphoribosylglycinamide <=> Tetrahydrofolate + 5'-Phosphoribosyl-N-formylglycinamide (R04325, EC 2.1.2.2). Catalysed by phosphoribosylglycinamide/phosphoribosylaminoimidazolecarboxamide formyltransferase: purH.
* 10-Formyltetrahydrofolate <=> Tetrahydrofolate. 10-Formyltetrahydrofolate + 1-(5'-Phosphoribosyl)-5-amino-4-imidazolecarboxamide <=> Tetrahydrofolate + 1-(5'-Phosphoribosyl)-5-formamido-4-imidazolecarboxamide (R04560, EC 2.1.2.3). Catalysed by phosphoribosylglycinamide/phosphoribosylaminoimidazolecarboxamide formyltransferase: purH.
* Folate => Tetrahydrofolate. Tetrahydrofolate + 2 NAD+ <=> Folate + 2 NADH + 2 H+ (R00937, EC 1.5.1.3). Catalysed by dihydrofolate reductase: KI388_00340, KI388_09250.
* Folate => Tetrahydrofolate. Tetrahydrofolate + 2 NADP+ <=> Folate + 2 NADPH + 2 H+ (R00940, EC 1.5.1.3). Catalysed by dihydrofolate reductase: KI388_00340, KI388_09250.
* Folate <=> Dihydrofolate. Dihydrofolate + NAD+ <=> Folate + NADH + H+ (R02235, EC 1.5.1.3). Catalysed by dihydrofolate reductase: KI388_00340, KI388_09250.
* Folate <=> Dihydrofolate. Dihydrofolate + NADP+ <=> Folate + NADPH + H+ (R02236, EC 1.5.1.3). Catalysed by dihydrofolate reductase: KI388_00340, KI388_09250.

Other genes on the map:
* gcvPA (KI388_08915): aminomethyl-transferring glycine dehydrogenase subunit GcvPA [K00282; EC 1.4.4.2]
* gcvPB (KI388_08920): aminomethyl-transferring glycine dehydrogenase subunit GcvPB [K00283; EC 1.4.4.2]
* lpdA (KI388_14340): dihydrolipoyl dehydrogenase [K00382; EC 1.8.1.4]
* gcvH (KI388_08910): glycine cleavage system protein GcvH [K02437]

This pathway is One carbon pool by folate - Halorubrum sp. 2020YC2.
KEGG pathway hazz00670
Class: Metabolism > Metabolism of cofactors and vitamins

Modules complete in this genome:
* Glycine cleavage system (M00621)
